The Consensus Genome-Scale Metabolic Model of Yeast (kaistsystemsbiology/MEResource): Transport (part 3 of 7)
Organism: Saccharomyces cerevisiae S288C
1104 reactions and 145 genes.
The model file names no subsystems; reactions are grouped by the subsystem or pathway that their identifiers have in BiGG, VMH, KEGG or MetaCyc, so a group may be only a fragment of its pathway.

332. inositolphosphotransferase (PI (1-16:1, 2-16:1) MIPC-B' (C26)), EC 2.-.-.-
   mannosylinositol phosphorylceramide B' (C26) [Golgi] + 1-phosphatidyl-1D-myo-inositol (1-16:1, 2-16:1) [Golgi membrane] => inositol phosphomannosylinositol phosphoceramide B' (C26) [Golgi] + diglyceride (1-16:1, 2-16:1) [Golgi membrane]
   Genes: IPT1
   Evidence: PMID 18296751, 9368028

333. inositolphosphotransferase (PI (1-16:1, 2-16:1) MIPC-B (C24)), EC 2.-.-.-
   mannosylinositol phosphorylceramide B (C24) [Golgi] + 1-phosphatidyl-1D-myo-inositol (1-16:1, 2-16:1) [Golgi membrane] => inositol phosphomannosylinositol phosphoceramide B (C24) [Golgi] + diglyceride (1-16:1, 2-16:1) [Golgi membrane]
   Genes: IPT1
   Evidence: PMID 18296751, 9368028

334. inositolphosphotransferase (PI (1-16:1, 2-16:1) MIPC-B (C26)), EC 2.-.-.-
   mannosylinositol phosphorylceramide B (C26) [Golgi] + 1-phosphatidyl-1D-myo-inositol (1-16:1, 2-16:1) [Golgi membrane] => inositol phosphomannosylinositol phosphoceramide B (C26) [Golgi] + diglyceride (1-16:1, 2-16:1) [Golgi membrane]
   Genes: IPT1
   Evidence: PMID 18296751, 9368028

335. inositolphosphotransferase (PI (1-16:1, 2-16:1) MIPC-C (C24)), EC 2.-.-.-
   mannosylinositol phosphorylceramide C (C24) [Golgi] + 1-phosphatidyl-1D-myo-inositol (1-16:1, 2-16:1) [Golgi membrane] => inositol phosphomannosylinositol phosphoceramide C (C24) [Golgi] + diglyceride (1-16:1, 2-16:1) [Golgi membrane]
   Genes: IPT1
   Evidence: PMID 18296751, 9368028

336. inositolphosphotransferase (PI (1-16:1, 2-16:1) MIPC-C (C26)), EC 2.-.-.-
   mannosylinositol phosphorylceramide C (C26) [Golgi] + 1-phosphatidyl-1D-myo-inositol (1-16:1, 2-16:1) [Golgi membrane] => inositol phosphomannosylinositol phosphoceramide C (C26) [Golgi] + diglyceride (1-16:1, 2-16:1) [Golgi membrane]
   Genes: IPT1
   Evidence: PMID 18296751, 9368028

337. inositolphosphotransferase (PI (1-16:1, 2-16:1) MIPC-D (C24)), EC 2.-.-.-
   mannosylinositol phosphorylceramide D (C24) [Golgi] + 1-phosphatidyl-1D-myo-inositol (1-16:1, 2-16:1) [Golgi membrane] => inositol phosphomannosylinositol phosphoceramide D (C24) [Golgi] + diglyceride (1-16:1, 2-16:1) [Golgi membrane]
   Genes: IPT1
   Evidence: PMID 18296751, 9368028

338. inositolphosphotransferase (PI (1-16:1, 2-16:1) MIPC-D (C26)), EC 2.-.-.-
   mannosylinositol phosphorylceramide D (C26) [Golgi] + 1-phosphatidyl-1D-myo-inositol (1-16:1, 2-16:1) [Golgi membrane] => inositol phosphomannosylinositol phosphoceramide D (C26) [Golgi] + diglyceride (1-16:1, 2-16:1) [Golgi membrane]
   Genes: IPT1
   Evidence: PMID 18296751, 9368028

339. IPC synthase (PI (1-16:1, 2-16:1) ceramide-1 (C24)), EC 2.-.-.-
   ceramide-1 (C24) [Golgi] + 1-phosphatidyl-1D-myo-inositol (1-16:1, 2-16:1) [Golgi membrane] => inositol-P-ceramide A (C24) [Golgi] + diglyceride (1-16:1, 2-16:1) [Golgi membrane]
   Genes: KEI1 and AUR1
   Evidence: PMID 18296751, 9092515

340. IPC synthase (PI (1-16:1, 2-16:1) ceramide-1 (C26)), EC 2.-.-.-
   ceramide-1 (C26) [Golgi] + 1-phosphatidyl-1D-myo-inositol (1-16:1, 2-16:1) [Golgi membrane] => inositol-P-ceramide A (C26) [Golgi] + diglyceride (1-16:1, 2-16:1) [Golgi membrane]
   Genes: KEI1 and AUR1
   Evidence: PMID 18296751, 9092515

341. IPC synthase (PI (1-16:1, 2-16:1) ceramide-2 (C24)), EC 2.-.-.-
   ceramide-2 (C24) [Golgi] + 1-phosphatidyl-1D-myo-inositol (1-16:1, 2-16:1) [Golgi membrane] => inositol-P-ceramide B (C24) [Golgi] + diglyceride (1-16:1, 2-16:1) [Golgi membrane]
   Genes: KEI1 and AUR1
   Evidence: PMID 18296751, 9092515

342. IPC synthase (PI (1-16:1, 2-16:1) ceramide-2 (C26)), EC 2.-.-.-
   ceramide-2 (C26) [Golgi] + 1-phosphatidyl-1D-myo-inositol (1-16:1, 2-16:1) [Golgi membrane] => inositol-P-ceramide B (C26) [Golgi] + diglyceride (1-16:1, 2-16:1) [Golgi membrane]
   Genes: KEI1 and AUR1
   Evidence: PMID 18296751, 9092515

343. IPC synthase (PI (1-16:1, 2-16:1) ceramide-4 (C24)), EC 2.-.-.-
   ceramide-4 (C24) [Golgi] + 1-phosphatidyl-1D-myo-inositol (1-16:1, 2-16:1) [Golgi membrane] => inositol-P-ceramide D (C24) [Golgi] + diglyceride (1-16:1, 2-16:1) [Golgi membrane]
   Genes: KEI1 and AUR1
   Evidence: PMID 18296751, 9092515

344. IPC synthase (PI (1-16:1, 2-16:1) ceramide-4 (C26)), EC 2.-.-.-
   ceramide-4 (C26) [Golgi] + 1-phosphatidyl-1D-myo-inositol (1-16:1, 2-16:1) [Golgi membrane] => inositol-P-ceramide D (C26) [Golgi] + diglyceride (1-16:1, 2-16:1) [Golgi membrane]
   Genes: KEI1 and AUR1
   Evidence: PMID 18296751, 9092515

345. 1-phosphatidyl-1D-myo-inositol (1-16:1, 2-16:1) transport, ER membrane-vacuolar membrane
   1-phosphatidyl-1D-myo-inositol (1-16:1, 2-16:1) [endoplasmic reticulum membrane] <=> 1-phosphatidyl-1D-myo-inositol (1-16:1, 2-16:1) [vacuolar membrane]

346. 1-phosphatidyl-1D-myo-inositol (1-16:1, 2-16:1) transport, ER membrane-cell envelope
   1-phosphatidyl-1D-myo-inositol (1-16:1, 2-16:1) [endoplasmic reticulum membrane] <=> 1-phosphatidyl-1D-myo-inositol (1-16:1, 2-16:1) [cell envelope]

347. 1-phosphatidyl-1D-myo-inositol (1-16:1, 2-16:1) transport, ER membrane-nucleus
   1-phosphatidyl-1D-myo-inositol (1-16:1, 2-16:1) [endoplasmic reticulum membrane] <=> 1-phosphatidyl-1D-myo-inositol (1-16:1, 2-16:1) [nucleus]

348. 1-phosphatidyl-1D-myo-inositol (1-18:0, 2-16:1) transport, cytoplasm-ER membrane
   1-phosphatidyl-1D-myo-inositol (1-18:0, 2-16:1) [cytoplasm] <=> 1-phosphatidyl-1D-myo-inositol (1-18:0, 2-16:1) [endoplasmic reticulum membrane]

349. 1-phosphatidyl-1D-myo-inositol (1-18:0, 2-16:1) transport, ER membrane-Golgi membrane
   1-phosphatidyl-1D-myo-inositol (1-18:0, 2-16:1) [endoplasmic reticulum membrane] <=> 1-phosphatidyl-1D-myo-inositol (1-18:0, 2-16:1) [Golgi membrane]

350. inositolphosphotransferase (PI (1-18:0, 2-16:1) MIPC-A (C24)), EC 2.-.-.-
   mannosylinositol phosphorylceramide A (C24) [Golgi] + 1-phosphatidyl-1D-myo-inositol (1-18:0, 2-16:1) [Golgi membrane] => inositol phosphomannosylinositol phosphoceramide A (C24) [Golgi] + diglyceride (1-18:0, 2-16:1) [Golgi membrane]
   Genes: IPT1
   Evidence: PMID 18296751, 9368028

351. inositolphosphotransferase (PI (1-18:0, 2-16:1) MIPC-A (C26)), EC 2.-.-.-
   mannosylinositol phosphorylceramide A (C26) [Golgi] + 1-phosphatidyl-1D-myo-inositol (1-18:0, 2-16:1) [Golgi membrane] => inositol phosphomannosylinositol phosphoceramide A (C26) [Golgi] + diglyceride (1-18:0, 2-16:1) [Golgi membrane]
   Genes: IPT1
   Evidence: PMID 18296751, 9368028

352. inositolphosphotransferase (PI (1-18:0, 2-16:1) MIPC-B' (C24)), EC 2.-.-.-
   mannosylinositol phosphorylceramide B' (C24) [Golgi] + 1-phosphatidyl-1D-myo-inositol (1-18:0, 2-16:1) [Golgi membrane] => inositol phosphomannosylinositol phosphoceramide B' (C24) [Golgi] + diglyceride (1-18:0, 2-16:1) [Golgi membrane]
   Genes: IPT1
   Evidence: PMID 18296751, 9368028

353. inositolphosphotransferase (PI (1-18:0, 2-16:1) MIPC-B' (C26)), EC 2.-.-.-
   mannosylinositol phosphorylceramide B' (C26) [Golgi] + 1-phosphatidyl-1D-myo-inositol (1-18:0, 2-16:1) [Golgi membrane] => inositol phosphomannosylinositol phosphoceramide B' (C26) [Golgi] + diglyceride (1-18:0, 2-16:1) [Golgi membrane]
   Genes: IPT1
   Evidence: PMID 18296751, 9368028

354. inositolphosphotransferase (PI (1-18:0, 2-16:1) MIPC-B (C24)), EC 2.-.-.-
   mannosylinositol phosphorylceramide B (C24) [Golgi] + 1-phosphatidyl-1D-myo-inositol (1-18:0, 2-16:1) [Golgi membrane] => inositol phosphomannosylinositol phosphoceramide B (C24) [Golgi] + diglyceride (1-18:0, 2-16:1) [Golgi membrane]
   Genes: IPT1
   Evidence: PMID 18296751, 9368028

355. inositolphosphotransferase (PI (1-18:0, 2-16:1) MIPC-B (C26)), EC 2.-.-.-
   mannosylinositol phosphorylceramide B (C26) [Golgi] + 1-phosphatidyl-1D-myo-inositol (1-18:0, 2-16:1) [Golgi membrane] => inositol phosphomannosylinositol phosphoceramide B (C26) [Golgi] + diglyceride (1-18:0, 2-16:1) [Golgi membrane]
   Genes: IPT1
   Evidence: PMID 18296751, 9368028

356. inositolphosphotransferase (PI (1-18:0, 2-16:1) MIPC-C (C24)), EC 2.-.-.-
   mannosylinositol phosphorylceramide C (C24) [Golgi] + 1-phosphatidyl-1D-myo-inositol (1-18:0, 2-16:1) [Golgi membrane] => inositol phosphomannosylinositol phosphoceramide C (C24) [Golgi] + diglyceride (1-18:0, 2-16:1) [Golgi membrane]
   Genes: IPT1
   Evidence: PMID 18296751, 9368028

357. inositolphosphotransferase (PI (1-18:0, 2-16:1) MIPC-C (C26)), EC 2.-.-.-
   mannosylinositol phosphorylceramide C (C26) [Golgi] + 1-phosphatidyl-1D-myo-inositol (1-18:0, 2-16:1) [Golgi membrane] => inositol phosphomannosylinositol phosphoceramide C (C26) [Golgi] + diglyceride (1-18:0, 2-16:1) [Golgi membrane]
   Genes: IPT1
   Evidence: PMID 18296751, 9368028

358. inositolphosphotransferase (PI (1-18:0, 2-16:1) MIPC-D (C24)), EC 2.-.-.-
   mannosylinositol phosphorylceramide D (C24) [Golgi] + 1-phosphatidyl-1D-myo-inositol (1-18:0, 2-16:1) [Golgi membrane] => inositol phosphomannosylinositol phosphoceramide D (C24) [Golgi] + diglyceride (1-18:0, 2-16:1) [Golgi membrane]
   Genes: IPT1
   Evidence: PMID 18296751, 9368028

359. inositolphosphotransferase (PI (1-18:0, 2-16:1) MIPC-D (C26)), EC 2.-.-.-
   mannosylinositol phosphorylceramide D (C26) [Golgi] + 1-phosphatidyl-1D-myo-inositol (1-18:0, 2-16:1) [Golgi membrane] => inositol phosphomannosylinositol phosphoceramide D (C26) [Golgi] + diglyceride (1-18:0, 2-16:1) [Golgi membrane]
   Genes: IPT1
   Evidence: PMID 18296751, 9368028

360. IPC synthase (PI (1-18:0, 2-16:1) ceramide-1 (C24)), EC 2.-.-.-
   ceramide-1 (C24) [Golgi] + 1-phosphatidyl-1D-myo-inositol (1-18:0, 2-16:1) [Golgi membrane] => inositol-P-ceramide A (C24) [Golgi] + diglyceride (1-18:0, 2-16:1) [Golgi membrane]
   Genes: KEI1 and AUR1
   Evidence: PMID 18296751, 9092515

361. IPC synthase (PI (1-18:0, 2-16:1) ceramide-1 (C26)), EC 2.-.-.-
   ceramide-1 (C26) [Golgi] + 1-phosphatidyl-1D-myo-inositol (1-18:0, 2-16:1) [Golgi membrane] => inositol-P-ceramide A (C26) [Golgi] + diglyceride (1-18:0, 2-16:1) [Golgi membrane]
   Genes: KEI1 and AUR1
   Evidence: PMID 18296751, 9092515

362. IPC synthase (PI (1-18:0, 2-16:1) ceramide-2 (C24)), EC 2.-.-.-
   ceramide-2 (C24) [Golgi] + 1-phosphatidyl-1D-myo-inositol (1-18:0, 2-16:1) [Golgi membrane] => inositol-P-ceramide B (C24) [Golgi] + diglyceride (1-18:0, 2-16:1) [Golgi membrane]
   Genes: KEI1 and AUR1
   Evidence: PMID 18296751, 9092515

363. IPC synthase (PI (1-18:0, 2-16:1) ceramide-2 (C26)), EC 2.-.-.-
   ceramide-2 (C26) [Golgi] + 1-phosphatidyl-1D-myo-inositol (1-18:0, 2-16:1) [Golgi membrane] => inositol-P-ceramide B (C26) [Golgi] + diglyceride (1-18:0, 2-16:1) [Golgi membrane]
   Genes: KEI1 and AUR1
   Evidence: PMID 18296751, 9092515

364. IPC synthase (PI (1-18:0, 2-16:1) ceramide-4 (C24)), EC 2.-.-.-
   ceramide-4 (C24) [Golgi] + 1-phosphatidyl-1D-myo-inositol (1-18:0, 2-16:1) [Golgi membrane] => inositol-P-ceramide D (C24) [Golgi] + diglyceride (1-18:0, 2-16:1) [Golgi membrane]
   Genes: KEI1 and AUR1
   Evidence: PMID 18296751, 9092515

365. IPC synthase (PI (1-18:0, 2-16:1) ceramide-4 (C26)), EC 2.-.-.-
   ceramide-4 (C26) [Golgi] + 1-phosphatidyl-1D-myo-inositol (1-18:0, 2-16:1) [Golgi membrane] => inositol-P-ceramide D (C26) [Golgi] + diglyceride (1-18:0, 2-16:1) [Golgi membrane]
   Genes: KEI1 and AUR1
   Evidence: PMID 18296751, 9092515

366. 1-phosphatidyl-1D-myo-inositol (1-18:0, 2-16:1) transport, ER membrane-vacuolar membrane
   1-phosphatidyl-1D-myo-inositol (1-18:0, 2-16:1) [endoplasmic reticulum membrane] <=> 1-phosphatidyl-1D-myo-inositol (1-18:0, 2-16:1) [vacuolar membrane]

367. 1-phosphatidyl-1D-myo-inositol (1-18:0, 2-16:1) transport, ER membrane-cell envelope
   1-phosphatidyl-1D-myo-inositol (1-18:0, 2-16:1) [endoplasmic reticulum membrane] <=> 1-phosphatidyl-1D-myo-inositol (1-18:0, 2-16:1) [cell envelope]

368. 1-phosphatidyl-1D-myo-inositol (1-18:0, 2-16:1) transport, ER membrane-nucleus
   1-phosphatidyl-1D-myo-inositol (1-18:0, 2-16:1) [endoplasmic reticulum membrane] <=> 1-phosphatidyl-1D-myo-inositol (1-18:0, 2-16:1) [nucleus]

369. 1-phosphatidyl-1D-myo-inositol (1-18:1, 2-16:1) transport, cytoplasm-ER membrane
   1-phosphatidyl-1D-myo-inositol (1-18:1, 2-16:1) [cytoplasm] <=> 1-phosphatidyl-1D-myo-inositol (1-18:1, 2-16:1) [endoplasmic reticulum membrane]

370. 1-phosphatidyl-1D-myo-inositol (1-18:1, 2-16:1) transport, ER membrane-Golgi membrane
   1-phosphatidyl-1D-myo-inositol (1-18:1, 2-16:1) [endoplasmic reticulum membrane] <=> 1-phosphatidyl-1D-myo-inositol (1-18:1, 2-16:1) [Golgi membrane]

371. inositolphosphotransferase (PI (1-18:1, 2-16:1) MIPC-A (C24)), EC 2.-.-.-
   mannosylinositol phosphorylceramide A (C24) [Golgi] + 1-phosphatidyl-1D-myo-inositol (1-18:1, 2-16:1) [Golgi membrane] => inositol phosphomannosylinositol phosphoceramide A (C24) [Golgi] + diglyceride (1-18:1, 2-16:1) [Golgi membrane]
   Genes: IPT1
   Evidence: PMID 18296751, 9368028

372. inositolphosphotransferase (PI (1-18:1, 2-16:1) MIPC-A (C26)), EC 2.-.-.-
   mannosylinositol phosphorylceramide A (C26) [Golgi] + 1-phosphatidyl-1D-myo-inositol (1-18:1, 2-16:1) [Golgi membrane] => inositol phosphomannosylinositol phosphoceramide A (C26) [Golgi] + diglyceride (1-18:1, 2-16:1) [Golgi membrane]
   Genes: IPT1
   Evidence: PMID 18296751, 9368028

373. inositolphosphotransferase (PI (1-18:1, 2-16:1) MIPC-B' (C24)), EC 2.-.-.-
   mannosylinositol phosphorylceramide B' (C24) [Golgi] + 1-phosphatidyl-1D-myo-inositol (1-18:1, 2-16:1) [Golgi membrane] => inositol phosphomannosylinositol phosphoceramide B' (C24) [Golgi] + diglyceride (1-18:1, 2-16:1) [Golgi membrane]
   Genes: IPT1
   Evidence: PMID 18296751, 9368028

374. inositolphosphotransferase (PI (1-18:1, 2-16:1) MIPC-B' (C26)), EC 2.-.-.-
   mannosylinositol phosphorylceramide B' (C26) [Golgi] + 1-phosphatidyl-1D-myo-inositol (1-18:1, 2-16:1) [Golgi membrane] => inositol phosphomannosylinositol phosphoceramide B' (C26) [Golgi] + diglyceride (1-18:1, 2-16:1) [Golgi membrane]
   Genes: IPT1
   Evidence: PMID 18296751, 9368028

375. inositolphosphotransferase (PI (1-18:1, 2-16:1) MIPC-B (C24)), EC 2.-.-.-
   mannosylinositol phosphorylceramide B (C24) [Golgi] + 1-phosphatidyl-1D-myo-inositol (1-18:1, 2-16:1) [Golgi membrane] => inositol phosphomannosylinositol phosphoceramide B (C24) [Golgi] + diglyceride (1-18:1, 2-16:1) [Golgi membrane]
   Genes: IPT1
   Evidence: PMID 18296751, 9368028

376. inositolphosphotransferase (PI (1-18:1, 2-16:1) MIPC-B (C26)), EC 2.-.-.-
   mannosylinositol phosphorylceramide B (C26) [Golgi] + 1-phosphatidyl-1D-myo-inositol (1-18:1, 2-16:1) [Golgi membrane] => inositol phosphomannosylinositol phosphoceramide B (C26) [Golgi] + diglyceride (1-18:1, 2-16:1) [Golgi membrane]
   Genes: IPT1
   Evidence: PMID 18296751, 9368028

377. inositolphosphotransferase (PI (1-18:1, 2-16:1) MIPC-C (C24)), EC 2.-.-.-
   mannosylinositol phosphorylceramide C (C24) [Golgi] + 1-phosphatidyl-1D-myo-inositol (1-18:1, 2-16:1) [Golgi membrane] => inositol phosphomannosylinositol phosphoceramide C (C24) [Golgi] + diglyceride (1-18:1, 2-16:1) [Golgi membrane]
   Genes: IPT1
   Evidence: PMID 18296751, 9368028

378. inositolphosphotransferase (PI (1-18:1, 2-16:1) MIPC-C (C26)), EC 2.-.-.-
   mannosylinositol phosphorylceramide C (C26) [Golgi] + 1-phosphatidyl-1D-myo-inositol (1-18:1, 2-16:1) [Golgi membrane] => inositol phosphomannosylinositol phosphoceramide C (C26) [Golgi] + diglyceride (1-18:1, 2-16:1) [Golgi membrane]
   Genes: IPT1
   Evidence: PMID 18296751, 9368028

379. inositolphosphotransferase (PI (1-18:1, 2-16:1) MIPC-D (C24)), EC 2.-.-.-
   mannosylinositol phosphorylceramide D (C24) [Golgi] + 1-phosphatidyl-1D-myo-inositol (1-18:1, 2-16:1) [Golgi membrane] => inositol phosphomannosylinositol phosphoceramide D (C24) [Golgi] + diglyceride (1-18:1, 2-16:1) [Golgi membrane]
   Genes: IPT1
   Evidence: PMID 18296751, 9368028

380. inositolphosphotransferase (PI (1-18:1, 2-16:1) MIPC-D (C26)), EC 2.-.-.-
   mannosylinositol phosphorylceramide D (C26) [Golgi] + 1-phosphatidyl-1D-myo-inositol (1-18:1, 2-16:1) [Golgi membrane] => inositol phosphomannosylinositol phosphoceramide D (C26) [Golgi] + diglyceride (1-18:1, 2-16:1) [Golgi membrane]
   Genes: IPT1
   Evidence: PMID 18296751, 9368028

381. IPC synthase (PI (1-18:1, 2-16:1) ceramide-1 (C24)), EC 2.-.-.-
   ceramide-1 (C24) [Golgi] + 1-phosphatidyl-1D-myo-inositol (1-18:1, 2-16:1) [Golgi membrane] => inositol-P-ceramide A (C24) [Golgi] + diglyceride (1-18:1, 2-16:1) [Golgi membrane]
   Genes: KEI1 and AUR1
   Evidence: PMID 18296751, 9092515

382. IPC synthase (PI (1-18:1, 2-16:1) ceramide-1 (C26)), EC 2.-.-.-
   ceramide-1 (C26) [Golgi] + 1-phosphatidyl-1D-myo-inositol (1-18:1, 2-16:1) [Golgi membrane] => inositol-P-ceramide A (C26) [Golgi] + diglyceride (1-18:1, 2-16:1) [Golgi membrane]
   Genes: KEI1 and AUR1
   Evidence: PMID 18296751, 9092515

383. IPC synthase (PI (1-18:1, 2-16:1) ceramide-2 (C24)), EC 2.-.-.-
   ceramide-2 (C24) [Golgi] + 1-phosphatidyl-1D-myo-inositol (1-18:1, 2-16:1) [Golgi membrane] => inositol-P-ceramide B (C24) [Golgi] + diglyceride (1-18:1, 2-16:1) [Golgi membrane]
   Genes: KEI1 and AUR1
   Evidence: PMID 18296751, 9092515

384. IPC synthase (PI (1-18:1, 2-16:1) ceramide-2 (C26)), EC 2.-.-.-
   ceramide-2 (C26) [Golgi] + 1-phosphatidyl-1D-myo-inositol (1-18:1, 2-16:1) [Golgi membrane] => inositol-P-ceramide B (C26) [Golgi] + diglyceride (1-18:1, 2-16:1) [Golgi membrane]
   Genes: KEI1 and AUR1
   Evidence: PMID 18296751, 9092515

385. IPC synthase (PI (1-18:1, 2-16:1) ceramide-4 (C24)), EC 2.-.-.-
   ceramide-4 (C24) [Golgi] + 1-phosphatidyl-1D-myo-inositol (1-18:1, 2-16:1) [Golgi membrane] => inositol-P-ceramide D (C24) [Golgi] + diglyceride (1-18:1, 2-16:1) [Golgi membrane]
   Genes: KEI1 and AUR1
   Evidence: PMID 18296751, 9092515

386. IPC synthase (PI (1-18:1, 2-16:1) ceramide-4 (C26)), EC 2.-.-.-
   ceramide-4 (C26) [Golgi] + 1-phosphatidyl-1D-myo-inositol (1-18:1, 2-16:1) [Golgi membrane] => inositol-P-ceramide D (C26) [Golgi] + diglyceride (1-18:1, 2-16:1) [Golgi membrane]
   Genes: KEI1 and AUR1
   Evidence: PMID 18296751, 9092515

387. 1-phosphatidyl-1D-myo-inositol (1-18:1, 2-16:1) transport, ER membrane-vacuolar membrane
   1-phosphatidyl-1D-myo-inositol (1-18:1, 2-16:1) [endoplasmic reticulum membrane] <=> 1-phosphatidyl-1D-myo-inositol (1-18:1, 2-16:1) [vacuolar membrane]

388. 1-phosphatidyl-1D-myo-inositol (1-18:1, 2-16:1) transport, ER membrane-cell envelope
   1-phosphatidyl-1D-myo-inositol (1-18:1, 2-16:1) [endoplasmic reticulum membrane] <=> 1-phosphatidyl-1D-myo-inositol (1-18:1, 2-16:1) [cell envelope]

389. 1-phosphatidyl-1D-myo-inositol (1-18:1, 2-16:1) transport, ER membrane-nucleus
   1-phosphatidyl-1D-myo-inositol (1-18:1, 2-16:1) [endoplasmic reticulum membrane] <=> 1-phosphatidyl-1D-myo-inositol (1-18:1, 2-16:1) [nucleus]

390. 1-phosphatidyl-1D-myo-inositol (1-16:0, 2-18:1) transport, cytoplasm-ER membrane
   1-phosphatidyl-1D-myo-inositol (1-16:0, 2-18:1) [cytoplasm] <=> 1-phosphatidyl-1D-myo-inositol (1-16:0, 2-18:1) [endoplasmic reticulum membrane]

391. 1-phosphatidyl-1D-myo-inositol (1-16:0, 2-18:1) transport, ER membrane-Golgi membrane
   1-phosphatidyl-1D-myo-inositol (1-16:0, 2-18:1) [endoplasmic reticulum membrane] <=> 1-phosphatidyl-1D-myo-inositol (1-16:0, 2-18:1) [Golgi membrane]

392. inositolphosphotransferase (PI (1-16:0, 2-18:1) MIPC-A (C24)), EC 2.-.-.-
   mannosylinositol phosphorylceramide A (C24) [Golgi] + 1-phosphatidyl-1D-myo-inositol (1-16:0, 2-18:1) [Golgi membrane] => inositol phosphomannosylinositol phosphoceramide A (C24) [Golgi] + diglyceride (1-16:0, 2-18:1) [Golgi membrane]
   Genes: IPT1
   Evidence: PMID 18296751, 9368028

393. inositolphosphotransferase (PI (1-16:0, 2-18:1) MIPC-A (C26)), EC 2.-.-.-
   mannosylinositol phosphorylceramide A (C26) [Golgi] + 1-phosphatidyl-1D-myo-inositol (1-16:0, 2-18:1) [Golgi membrane] => inositol phosphomannosylinositol phosphoceramide A (C26) [Golgi] + diglyceride (1-16:0, 2-18:1) [Golgi membrane]
   Genes: IPT1
   Evidence: PMID 18296751, 9368028

394. inositolphosphotransferase (PI (1-16:0, 2-18:1) MIPC-B' (C24)), EC 2.-.-.-
   mannosylinositol phosphorylceramide B' (C24) [Golgi] + 1-phosphatidyl-1D-myo-inositol (1-16:0, 2-18:1) [Golgi membrane] => inositol phosphomannosylinositol phosphoceramide B' (C24) [Golgi] + diglyceride (1-16:0, 2-18:1) [Golgi membrane]
   Genes: IPT1
   Evidence: PMID 18296751, 9368028

395. inositolphosphotransferase (PI (1-16:0, 2-18:1) MIPC-B' (C26)), EC 2.-.-.-
   mannosylinositol phosphorylceramide B' (C26) [Golgi] + 1-phosphatidyl-1D-myo-inositol (1-16:0, 2-18:1) [Golgi membrane] => inositol phosphomannosylinositol phosphoceramide B' (C26) [Golgi] + diglyceride (1-16:0, 2-18:1) [Golgi membrane]
   Genes: IPT1
   Evidence: PMID 18296751, 9368028

396. inositolphosphotransferase (PI (1-16:0, 2-18:1) MIPC-B (C24)), EC 2.-.-.-
   mannosylinositol phosphorylceramide B (C24) [Golgi] + 1-phosphatidyl-1D-myo-inositol (1-16:0, 2-18:1) [Golgi membrane] => inositol phosphomannosylinositol phosphoceramide B (C24) [Golgi] + diglyceride (1-16:0, 2-18:1) [Golgi membrane]
   Genes: IPT1
   Evidence: PMID 18296751, 9368028

397. inositolphosphotransferase (PI (1-16:0, 2-18:1) MIPC-B (C26)), EC 2.-.-.-
   mannosylinositol phosphorylceramide B (C26) [Golgi] + 1-phosphatidyl-1D-myo-inositol (1-16:0, 2-18:1) [Golgi membrane] => inositol phosphomannosylinositol phosphoceramide B (C26) [Golgi] + diglyceride (1-16:0, 2-18:1) [Golgi membrane]
   Genes: IPT1
   Evidence: PMID 18296751, 9368028

398. inositolphosphotransferase (PI (1-16:0, 2-18:1) MIPC-C (C24)), EC 2.-.-.-
   mannosylinositol phosphorylceramide C (C24) [Golgi] + 1-phosphatidyl-1D-myo-inositol (1-16:0, 2-18:1) [Golgi membrane] => inositol phosphomannosylinositol phosphoceramide C (C24) [Golgi] + diglyceride (1-16:0, 2-18:1) [Golgi membrane]
   Genes: IPT1
   Evidence: PMID 18296751, 9368028

399. inositolphosphotransferase (PI (1-16:0, 2-18:1) MIPC-C (C26)), EC 2.-.-.-
   mannosylinositol phosphorylceramide C (C26) [Golgi] + 1-phosphatidyl-1D-myo-inositol (1-16:0, 2-18:1) [Golgi membrane] => inositol phosphomannosylinositol phosphoceramide C (C26) [Golgi] + diglyceride (1-16:0, 2-18:1) [Golgi membrane]
   Genes: IPT1
   Evidence: PMID 18296751, 9368028

400. inositolphosphotransferase (PI (1-16:0, 2-18:1) MIPC-D (C24)), EC 2.-.-.-
   mannosylinositol phosphorylceramide D (C24) [Golgi] + 1-phosphatidyl-1D-myo-inositol (1-16:0, 2-18:1) [Golgi membrane] => inositol phosphomannosylinositol phosphoceramide D (C24) [Golgi] + diglyceride (1-16:0, 2-18:1) [Golgi membrane]
   Genes: IPT1
   Evidence: PMID 18296751, 9368028

401. inositolphosphotransferase (PI (1-16:0, 2-18:1) MIPC-D (C26)), EC 2.-.-.-
   mannosylinositol phosphorylceramide D (C26) [Golgi] + 1-phosphatidyl-1D-myo-inositol (1-16:0, 2-18:1) [Golgi membrane] => inositol phosphomannosylinositol phosphoceramide D (C26) [Golgi] + diglyceride (1-16:0, 2-18:1) [Golgi membrane]
   Genes: IPT1
   Evidence: PMID 18296751, 9368028

402. IPC synthase (PI (1-16:0, 2-18:1) ceramide-1 (C24)), EC 2.-.-.-
   ceramide-1 (C24) [Golgi] + 1-phosphatidyl-1D-myo-inositol (1-16:0, 2-18:1) [Golgi membrane] => inositol-P-ceramide A (C24) [Golgi] + diglyceride (1-16:0, 2-18:1) [Golgi membrane]
   Genes: KEI1 and AUR1
   Evidence: PMID 18296751, 9092515

403. IPC synthase (PI (1-16:0, 2-18:1) ceramide-1 (C26)), EC 2.-.-.-
   ceramide-1 (C26) [Golgi] + 1-phosphatidyl-1D-myo-inositol (1-16:0, 2-18:1) [Golgi membrane] => inositol-P-ceramide A (C26) [Golgi] + diglyceride (1-16:0, 2-18:1) [Golgi membrane]
   Genes: KEI1 and AUR1
   Evidence: PMID 18296751, 9092515

404. IPC synthase (PI (1-16:0, 2-18:1) ceramide-2 (C24)), EC 2.-.-.-
   ceramide-2 (C24) [Golgi] + 1-phosphatidyl-1D-myo-inositol (1-16:0, 2-18:1) [Golgi membrane] => inositol-P-ceramide B (C24) [Golgi] + diglyceride (1-16:0, 2-18:1) [Golgi membrane]
   Genes: KEI1 and AUR1
   Evidence: PMID 18296751, 9092515

405. IPC synthase (PI (1-16:0, 2-18:1) ceramide-2 (C26)), EC 2.-.-.-
   ceramide-2 (C26) [Golgi] + 1-phosphatidyl-1D-myo-inositol (1-16:0, 2-18:1) [Golgi membrane] => inositol-P-ceramide B (C26) [Golgi] + diglyceride (1-16:0, 2-18:1) [Golgi membrane]
   Genes: KEI1 and AUR1
   Evidence: PMID 18296751, 9092515

406. IPC synthase (PI (1-16:0, 2-18:1) ceramide-4 (C24)), EC 2.-.-.-
   ceramide-4 (C24) [Golgi] + 1-phosphatidyl-1D-myo-inositol (1-16:0, 2-18:1) [Golgi membrane] => inositol-P-ceramide D (C24) [Golgi] + diglyceride (1-16:0, 2-18:1) [Golgi membrane]
   Genes: KEI1 and AUR1
   Evidence: PMID 18296751, 9092515

407. IPC synthase (PI (1-16:0, 2-18:1) ceramide-4 (C26)), EC 2.-.-.-
   ceramide-4 (C26) [Golgi] + 1-phosphatidyl-1D-myo-inositol (1-16:0, 2-18:1) [Golgi membrane] => inositol-P-ceramide D (C26) [Golgi] + diglyceride (1-16:0, 2-18:1) [Golgi membrane]
   Genes: KEI1 and AUR1
   Evidence: PMID 18296751, 9092515

408. 1-phosphatidyl-1D-myo-inositol (1-16:0, 2-18:1) transport, ER membrane-vacuolar membrane
   1-phosphatidyl-1D-myo-inositol (1-16:0, 2-18:1) [endoplasmic reticulum membrane] <=> 1-phosphatidyl-1D-myo-inositol (1-16:0, 2-18:1) [vacuolar membrane]

409. 1-phosphatidyl-1D-myo-inositol (1-16:0, 2-18:1) transport, ER membrane-cell envelope
   1-phosphatidyl-1D-myo-inositol (1-16:0, 2-18:1) [endoplasmic reticulum membrane] <=> 1-phosphatidyl-1D-myo-inositol (1-16:0, 2-18:1) [cell envelope]

410. 1-phosphatidyl-1D-myo-inositol (1-16:0, 2-18:1) transport, ER membrane-nucleus
   1-phosphatidyl-1D-myo-inositol (1-16:0, 2-18:1) [endoplasmic reticulum membrane] <=> 1-phosphatidyl-1D-myo-inositol (1-16:0, 2-18:1) [nucleus]

411. 1-phosphatidyl-1D-myo-inositol (1-16:1, 2-18:1) transport, cytoplasm-ER membrane
   1-phosphatidyl-1D-myo-inositol (1-16:1, 2-18:1) [cytoplasm] <=> 1-phosphatidyl-1D-myo-inositol (1-16:1, 2-18:1) [endoplasmic reticulum membrane]

412. 1-phosphatidyl-1D-myo-inositol (1-16:1, 2-18:1) transport, ER membrane-Golgi membrane
   1-phosphatidyl-1D-myo-inositol (1-16:1, 2-18:1) [endoplasmic reticulum membrane] <=> 1-phosphatidyl-1D-myo-inositol (1-16:1, 2-18:1) [Golgi membrane]

413. inositolphosphotransferase (PI (1-16:1, 2-18:1) MIPC-A (C24)), EC 2.-.-.-
   mannosylinositol phosphorylceramide A (C24) [Golgi] + 1-phosphatidyl-1D-myo-inositol (1-16:1, 2-18:1) [Golgi membrane] => inositol phosphomannosylinositol phosphoceramide A (C24) [Golgi] + diglyceride (1-16:1, 2-18:1) [Golgi membrane]
   Genes: IPT1
   Evidence: PMID 18296751, 9368028

414. inositolphosphotransferase (PI (1-16:1, 2-18:1) MIPC-A (C26)), EC 2.-.-.-
   mannosylinositol phosphorylceramide A (C26) [Golgi] + 1-phosphatidyl-1D-myo-inositol (1-16:1, 2-18:1) [Golgi membrane] => inositol phosphomannosylinositol phosphoceramide A (C26) [Golgi] + diglyceride (1-16:1, 2-18:1) [Golgi membrane]
   Genes: IPT1
   Evidence: PMID 18296751, 9368028

415. inositolphosphotransferase (PI (1-16:1, 2-18:1) MIPC-B' (C24)), EC 2.-.-.-
   mannosylinositol phosphorylceramide B' (C24) [Golgi] + 1-phosphatidyl-1D-myo-inositol (1-16:1, 2-18:1) [Golgi membrane] => inositol phosphomannosylinositol phosphoceramide B' (C24) [Golgi] + diglyceride (1-16:1, 2-18:1) [Golgi membrane]
   Genes: IPT1
   Evidence: PMID 18296751, 9368028

416. inositolphosphotransferase (PI (1-16:1, 2-18:1) MIPC-B' (C26)), EC 2.-.-.-
   mannosylinositol phosphorylceramide B' (C26) [Golgi] + 1-phosphatidyl-1D-myo-inositol (1-16:1, 2-18:1) [Golgi membrane] => inositol phosphomannosylinositol phosphoceramide B' (C26) [Golgi] + diglyceride (1-16:1, 2-18:1) [Golgi membrane]
   Genes: IPT1
   Evidence: PMID 18296751, 9368028

417. inositolphosphotransferase (PI (1-16:1, 2-18:1) MIPC-B (C24)), EC 2.-.-.-
   mannosylinositol phosphorylceramide B (C24) [Golgi] + 1-phosphatidyl-1D-myo-inositol (1-16:1, 2-18:1) [Golgi membrane] => inositol phosphomannosylinositol phosphoceramide B (C24) [Golgi] + diglyceride (1-16:1, 2-18:1) [Golgi membrane]
   Genes: IPT1
   Evidence: PMID 18296751, 9368028

418. inositolphosphotransferase (PI (1-16:1, 2-18:1) MIPC-B (C26)), EC 2.-.-.-
   mannosylinositol phosphorylceramide B (C26) [Golgi] + 1-phosphatidyl-1D-myo-inositol (1-16:1, 2-18:1) [Golgi membrane] => inositol phosphomannosylinositol phosphoceramide B (C26) [Golgi] + diglyceride (1-16:1, 2-18:1) [Golgi membrane]
   Genes: IPT1
   Evidence: PMID 18296751, 9368028

419. inositolphosphotransferase (PI (1-16:1, 2-18:1) MIPC-C (C24)), EC 2.-.-.-
   mannosylinositol phosphorylceramide C (C24) [Golgi] + 1-phosphatidyl-1D-myo-inositol (1-16:1, 2-18:1) [Golgi membrane] => inositol phosphomannosylinositol phosphoceramide C (C24) [Golgi] + diglyceride (1-16:1, 2-18:1) [Golgi membrane]
   Genes: IPT1
   Evidence: PMID 18296751, 9368028

420. inositolphosphotransferase (PI (1-16:1, 2-18:1) MIPC-C (C26)), EC 2.-.-.-
   mannosylinositol phosphorylceramide C (C26) [Golgi] + 1-phosphatidyl-1D-myo-inositol (1-16:1, 2-18:1) [Golgi membrane] => inositol phosphomannosylinositol phosphoceramide C (C26) [Golgi] + diglyceride (1-16:1, 2-18:1) [Golgi membrane]
   Genes: IPT1
   Evidence: PMID 18296751, 9368028

421. inositolphosphotransferase (PI (1-16:1, 2-18:1) MIPC-D (C24)), EC 2.-.-.-
   mannosylinositol phosphorylceramide D (C24) [Golgi] + 1-phosphatidyl-1D-myo-inositol (1-16:1, 2-18:1) [Golgi membrane] => inositol phosphomannosylinositol phosphoceramide D (C24) [Golgi] + diglyceride (1-16:1, 2-18:1) [Golgi membrane]
   Genes: IPT1
   Evidence: PMID 18296751, 9368028

422. inositolphosphotransferase (PI (1-16:1, 2-18:1) MIPC-D (C26)), EC 2.-.-.-
   mannosylinositol phosphorylceramide D (C26) [Golgi] + 1-phosphatidyl-1D-myo-inositol (1-16:1, 2-18:1) [Golgi membrane] => inositol phosphomannosylinositol phosphoceramide D (C26) [Golgi] + diglyceride (1-16:1, 2-18:1) [Golgi membrane]
   Genes: IPT1
   Evidence: PMID 18296751, 9368028

423. IPC synthase (PI (1-16:1, 2-18:1) ceramide-1 (C24)), EC 2.-.-.-
   ceramide-1 (C24) [Golgi] + 1-phosphatidyl-1D-myo-inositol (1-16:1, 2-18:1) [Golgi membrane] => inositol-P-ceramide A (C24) [Golgi] + diglyceride (1-16:1, 2-18:1) [Golgi membrane]
   Genes: KEI1 and AUR1
   Evidence: PMID 18296751, 9092515

424. IPC synthase (PI (1-16:1, 2-18:1) ceramide-1 (C26)), EC 2.-.-.-
   ceramide-1 (C26) [Golgi] + 1-phosphatidyl-1D-myo-inositol (1-16:1, 2-18:1) [Golgi membrane] => inositol-P-ceramide A (C26) [Golgi] + diglyceride (1-16:1, 2-18:1) [Golgi membrane]
   Genes: KEI1 and AUR1
   Evidence: PMID 18296751, 9092515

425. IPC synthase (PI (1-16:1, 2-18:1) ceramide-2 (C24)), EC 2.-.-.-
   ceramide-2 (C24) [Golgi] + 1-phosphatidyl-1D-myo-inositol (1-16:1, 2-18:1) [Golgi membrane] => inositol-P-ceramide B (C24) [Golgi] + diglyceride (1-16:1, 2-18:1) [Golgi membrane]
   Genes: KEI1 and AUR1
   Evidence: PMID 18296751, 9092515

426. IPC synthase (PI (1-16:1, 2-18:1) ceramide-2 (C26)), EC 2.-.-.-
   ceramide-2 (C26) [Golgi] + 1-phosphatidyl-1D-myo-inositol (1-16:1, 2-18:1) [Golgi membrane] => inositol-P-ceramide B (C26) [Golgi] + diglyceride (1-16:1, 2-18:1) [Golgi membrane]
   Genes: KEI1 and AUR1
   Evidence: PMID 18296751, 9092515

427. IPC synthase (PI (1-16:1, 2-18:1) ceramide-4 (C24)), EC 2.-.-.-
   ceramide-4 (C24) [Golgi] + 1-phosphatidyl-1D-myo-inositol (1-16:1, 2-18:1) [Golgi membrane] => inositol-P-ceramide D (C24) [Golgi] + diglyceride (1-16:1, 2-18:1) [Golgi membrane]
   Genes: KEI1 and AUR1
   Evidence: PMID 18296751, 9092515

428. IPC synthase (PI (1-16:1, 2-18:1) ceramide-4 (C26)), EC 2.-.-.-
   ceramide-4 (C26) [Golgi] + 1-phosphatidyl-1D-myo-inositol (1-16:1, 2-18:1) [Golgi membrane] => inositol-P-ceramide D (C26) [Golgi] + diglyceride (1-16:1, 2-18:1) [Golgi membrane]
   Genes: KEI1 and AUR1
   Evidence: PMID 18296751, 9092515

429. 1-phosphatidyl-1D-myo-inositol (1-16:1, 2-18:1) transport, ER membrane-vacuolar membrane
   1-phosphatidyl-1D-myo-inositol (1-16:1, 2-18:1) [endoplasmic reticulum membrane] <=> 1-phosphatidyl-1D-myo-inositol (1-16:1, 2-18:1) [vacuolar membrane]

430. 1-phosphatidyl-1D-myo-inositol (1-16:1, 2-18:1) transport, ER membrane-cell envelope
   1-phosphatidyl-1D-myo-inositol (1-16:1, 2-18:1) [endoplasmic reticulum membrane] <=> 1-phosphatidyl-1D-myo-inositol (1-16:1, 2-18:1) [cell envelope]

431. 1-phosphatidyl-1D-myo-inositol (1-16:1, 2-18:1) transport, ER membrane-nucleus
   1-phosphatidyl-1D-myo-inositol (1-16:1, 2-18:1) [endoplasmic reticulum membrane] <=> 1-phosphatidyl-1D-myo-inositol (1-16:1, 2-18:1) [nucleus]

432. 1-phosphatidyl-1D-myo-inositol (1-18:0, 2-18:1) transport, cytoplasm-ER membrane
   1-phosphatidyl-1D-myo-inositol (1-18:0, 2-18:1) [cytoplasm] <=> 1-phosphatidyl-1D-myo-inositol (1-18:0, 2-18:1) [endoplasmic reticulum membrane]

433. 1-phosphatidyl-1D-myo-inositol (1-18:0, 2-18:1) transport, ER membrane-Golgi membrane
   1-phosphatidyl-1D-myo-inositol (1-18:0, 2-18:1) [endoplasmic reticulum membrane] <=> 1-phosphatidyl-1D-myo-inositol (1-18:0, 2-18:1) [Golgi membrane]

434. inositolphosphotransferase (PI (1-18:0, 2-18:1) MIPC-A (C24)), EC 2.-.-.-
   mannosylinositol phosphorylceramide A (C24) [Golgi] + 1-phosphatidyl-1D-myo-inositol (1-18:0, 2-18:1) [Golgi membrane] => inositol phosphomannosylinositol phosphoceramide A (C24) [Golgi] + diglyceride (1-18:0, 2-18:1) [Golgi membrane]
   Genes: IPT1
   Evidence: PMID 18296751, 9368028

435. inositolphosphotransferase (PI (1-18:0, 2-18:1) MIPC-A (C26)), EC 2.-.-.-
   mannosylinositol phosphorylceramide A (C26) [Golgi] + 1-phosphatidyl-1D-myo-inositol (1-18:0, 2-18:1) [Golgi membrane] => inositol phosphomannosylinositol phosphoceramide A (C26) [Golgi] + diglyceride (1-18:0, 2-18:1) [Golgi membrane]
   Genes: IPT1
   Evidence: PMID 18296751, 9368028

436. inositolphosphotransferase (PI (1-18:0, 2-18:1) MIPC-B' (C24)), EC 2.-.-.-
   mannosylinositol phosphorylceramide B' (C24) [Golgi] + 1-phosphatidyl-1D-myo-inositol (1-18:0, 2-18:1) [Golgi membrane] => inositol phosphomannosylinositol phosphoceramide B' (C24) [Golgi] + diglyceride (1-18:0, 2-18:1) [Golgi membrane]
   Genes: IPT1
   Evidence: PMID 18296751, 9368028

437. inositolphosphotransferase (PI (1-18:0, 2-18:1) MIPC-B' (C26)), EC 2.-.-.-
   mannosylinositol phosphorylceramide B' (C26) [Golgi] + 1-phosphatidyl-1D-myo-inositol (1-18:0, 2-18:1) [Golgi membrane] => inositol phosphomannosylinositol phosphoceramide B' (C26) [Golgi] + diglyceride (1-18:0, 2-18:1) [Golgi membrane]
   Genes: IPT1
   Evidence: PMID 18296751, 9368028

438. inositolphosphotransferase (PI (1-18:0, 2-18:1) MIPC-B (C24)), EC 2.-.-.-
   mannosylinositol phosphorylceramide B (C24) [Golgi] + 1-phosphatidyl-1D-myo-inositol (1-18:0, 2-18:1) [Golgi membrane] => inositol phosphomannosylinositol phosphoceramide B (C24) [Golgi] + diglyceride (1-18:0, 2-18:1) [Golgi membrane]
   Genes: IPT1
   Evidence: PMID 18296751, 9368028

439. inositolphosphotransferase (PI (1-18:0, 2-18:1) MIPC-B (C26)), EC 2.-.-.-
   mannosylinositol phosphorylceramide B (C26) [Golgi] + 1-phosphatidyl-1D-myo-inositol (1-18:0, 2-18:1) [Golgi membrane] => inositol phosphomannosylinositol phosphoceramide B (C26) [Golgi] + diglyceride (1-18:0, 2-18:1) [Golgi membrane]
   Genes: IPT1
   Evidence: PMID 18296751, 9368028

440. inositolphosphotransferase (PI (1-18:0, 2-18:1) MIPC-C (C24)), EC 2.-.-.-
   mannosylinositol phosphorylceramide C (C24) [Golgi] + 1-phosphatidyl-1D-myo-inositol (1-18:0, 2-18:1) [Golgi membrane] => inositol phosphomannosylinositol phosphoceramide C (C24) [Golgi] + diglyceride (1-18:0, 2-18:1) [Golgi membrane]
   Genes: IPT1
   Evidence: PMID 18296751, 9368028